One subsystem of AGORA2 Enterococcus faecium E1613, a genome-scale metabolic model of Enterococcus faecium E1613, version 2.01: 161 reactions and 201 genes (part 2 of 2).

- ATP [cytosol] + Glycylproline [extracellular space] + H2O [cytosol] => ADP [cytosol] + Glycylproline [cytosol] + H+ [cytosol] + phosphate [cytosol]. Glycyl-L-proline transport via ABC system, encoded by (OII_RS15780 or OII_RS15435 or OII_RS17805) or (OII_RS15790 or OII_RS15425 or OII_RS17815) or (OII_RS15430 or OII_RS15775 or OII_RS17810) or (OII_RS17830 or OII_RS15795 or OII_RS15415).
- ATP [cytosol] + Glycyl-L-tyrosine [extracellular space] + H2O [cytosol] => ADP [cytosol] + Glycyl-L-tyrosine [cytosol] + H+ [cytosol] + phosphate [cytosol]. Glycyl-L-tyrosine transport via ABC system, encoded by (OII_RS15780 or OII_RS17805 or OII_RS15435) or (OII_RS17815 or OII_RS15790 or OII_RS15425) or (OII_RS15430 or OII_RS17810 or OII_RS15775) or (OII_RS17830 or OII_RS15415 or OII_RS15795).
- Glycine [extracellular space] + H+ [extracellular space] <=> Glycine [cytosol] + H+ [cytosol]. Glycine Reversible Transport via Proton Symport, encoded by 1138903.3.1557_7.peg or 1138903.3.1961_7.peg or 1138903.3.2135_7.peg.
- H2O [extracellular space] <=> H2O [cytosol]. H2O Transport via Diffusion, no gene assigned.
- ATP [cytosol] + H2O [cytosol] + Protoheme [extracellular space] => ADP [cytosol] + H+ [cytosol] + Protoheme [cytosol] + phosphate [cytosol]. Heme transport via ABC system (EC 3.6.3.41), no gene assigned.
- ATP [cytosol] + H2O [cytosol] + Hg2+ [cytosol] => ADP [cytosol] + H+ [cytosol] + Hg2+ [extracellular space] + phosphate [cytosol]. Mercury (Hg+2) ABC transporter, encoded by OII_RS12770 or OII_RS10065 or OII_RS12740 or OII_RS12745 or OII_RS19410 or OII_RS08690 or OII_RS19565 or OII_RS19515 or OII_RS19550.
- L-histidine [cytosol] <=> L-histidine [extracellular space]. Transport of L-Histidine by Y+ Transporter, encoded by 1138903.3.29_16.peg.
- 4-Amino-5-hydroxymethyl-2-methylpyrimidine [extracellular space] + ATP [cytosol] + H2O [cytosol] => 4-Amino-5-hydroxymethyl-2-methylpyrimidine [cytosol] + ADP [cytosol] + H+ [cytosol] + phosphate [cytosol]. Hydroxymethylpyrimidine transport via ABC, encoded by 1138903.3.894.peg.
- Hypoxanthine [extracellular space] <=> Hypoxanthine [cytosol]. Hypoxanthine Transport, encoded by OII_RS08720 or OII_RS17005.
- H+ [extracellular space] + L-isoleucine [extracellular space] <=> H+ [cytosol] + L-isoleucine [cytosol]. L-isoleucine reversible transport via proton symport, encoded by OII_RS13005 or OII_RS16025.
- L-isoleucine [extracellular space] + Sodium [extracellular space] => L-isoleucine [cytosol] + Sodium [cytosol]. Transport of L-Isoleucine  via Sodium Symport, encoded by 1138903.3.1959_27.peg.
- H+ [extracellular space] + Lactulose [extracellular space] <=> H+ [cytosol] + Lactulose [cytosol]. Lactulose transport via proton symport, no gene assigned.
- Lactose [extracellular space] + Phosphoenolpyruvate [cytosol] => Lactose 6-phosphate [cytosol] + Pyruvate [cytosol]. Lactose transport via PEP:Pyr PTS (EC 2.8.3.1), encoded by OII_RS19045 or OII_RS19050 or OII_RS19045.
- ATP [cytosol] + H2O [cytosol] + Lactose [extracellular space] => ADP [cytosol] + H+ [cytosol] + Lactose [cytosol] + phosphate [cytosol]. lactose transport via ABC system (import), encoded by OII_RS06745 and OII_RS09790 and unknown gene.
- H+ [extracellular space] + Lactose [extracellular space] <=> H+ [cytosol] + Lactose [cytosol]. Lactose transport via proton symport, encoded by OII_RS18125.
- H+ [extracellular space] + L-leucine [extracellular space] <=> H+ [cytosol] + L-leucine [cytosol]. L-leucine reversible transport via proton symport, encoded by OII_RS16025 or OII_RS13005.
- L-leucine [extracellular space] + Sodium [extracellular space] => L-leucine [cytosol] + Sodium [cytosol]. Transport of L-Leucine via Sodium Symport, encoded by 1138903.3.1959_27.peg.
- H+ [extracellular space] + L-lysine [extracellular space] <=> H+ [cytosol] + L-lysine [cytosol]. L-lysine reversible transport via proton symport, encoded by 1138903.3.1962_28.peg or 1138903.3.1963_27.peg.
- H+ [extracellular space] + L-lactate [extracellular space] <=> H+ [cytosol] + L-lactate [cytosol]. L-Lactate Reversible Transport via Proton Symport, no gene assigned.
- ATP [cytosol] + H2O [cytosol] + Maltohexaose [extracellular space] => ADP [cytosol] + H+ [cytosol] + Maltohexaose [cytosol] + phosphate [cytosol]. maltohexaose transport via ABC system, encoded by (OII_RS10980 or OII_RS20675) or OII_RS10975 or OII_RS10985.
- ATP [cytosol] + H2O [cytosol] + maltotriose [extracellular space] => ADP [cytosol] + H+ [cytosol] + maltotriose [cytosol] + phosphate [cytosol]. Maltotriose transport via ABC system (EC 3.6.3), encoded by unknown gene and OII_RS10975 and (OII_RS20675 or OII_RS10980) and OII_RS10985.
- ATP [cytosol] + H2O [cytosol] + Maltose [extracellular space] => ADP [cytosol] + H+ [cytosol] + Maltose [cytosol] + phosphate [cytosol]. maltose transport via ABC system (EC 3.6.3.19), encoded by (OII_RS20040 and OII_RS20035 and OII_RS20030) or OII_RS17750 or (unknown gene and OII_RS06745 and OII_RS09790) or (OII_RS10985 and (OII_RS10980 or OII_RS20675) and OII_RS10975).
- Maltose [extracellular space] + Phosphoenolpyruvate [cytosol] => Maltose 6-phosphate [cytosol] + Pyruvate [cytosol]. maltose transport via PEP:Pyr PTS, encoded by OII_RS08550 and (OII_RS17225 or OII_RS08905) and unknown gene and (OII_RS08905 or OII_RS17225).
- ATP [cytosol] + H2O [cytosol] + mannotriose (beta-1,4) [extracellular space] => ADP [cytosol] + H+ [cytosol] + mannotriose (beta-1,4) [cytosol] + phosphate [cytosol]. mannotriose transport via ABC transporter, no gene assigned.
- ATP [cytosol] + H2O [cytosol] + D-Mannose [extracellular space] => ADP [cytosol] + H+ [cytosol] + D-Mannose [cytosol] + phosphate [cytosol]. mannose transport via ABC transporter, no gene assigned.
- D-Mannose [extracellular space] + Phosphoenolpyruvate [cytosol] => D-Mannose 6-phosphate [cytosol] + Pyruvate [cytosol]. D-mannose transport via PEP:Pyr PTS, encoded by (OII_RS17690 or OII_RS08995 or OII_RS07720 or OII_RS10635) or (unknown gene and (OII_RS07710 or OII_RS17705 or OII_RS09055 or OII_RS10620) and (OII_RS09055 or OII_RS07715 or OII_RS17695 or OII_RS10630 or OII_RS08990) and OII_RS08550 and (OII_RS21135 or OII_RS07705 or OII_RS07710 or OII_RS17700 or OII_RS09055 or OII_RS10625)).
- ATP [cytosol] + H2O [cytosol] + L-methionyl-L-alanine [extracellular space] => ADP [cytosol] + H+ [cytosol] + L-methionyl-L-alanine [cytosol] + phosphate [cytosol]. L-methionyl-L-alanine transport via ABC system, encoded by (OII_RS15780 or OII_RS17805 or OII_RS15435) or (OII_RS17815 or OII_RS15425 or OII_RS15790) or (OII_RS15430 or OII_RS15775 or OII_RS17810) or (OII_RS15415 or OII_RS15795 or OII_RS17830).
- ATP [cytosol] + H2O [cytosol] + D-Methionine [extracellular space] => ADP [cytosol] + H+ [cytosol] + D-Methionine [cytosol] + phosphate [cytosol]. D-methionine transport via ABC system, encoded by unknown gene and (OII_RS06960 or OII_RS14070) and (OII_RS06965 or OII_RS14065).
- ATP [cytosol] + H2O [cytosol] + L-Methionine Sulfoxide [extracellular space] => ADP [cytosol] + H+ [cytosol] + L-Methionine Sulfoxide [cytosol] + phosphate [cytosol]. L-methionine S-oxide transport via ABC system, encoded by (OII_RS14065 or OII_RS06965) and (OII_RS14070 or OII_RS06960) and unknown gene.
- ATP [cytosol] + H2O [cytosol] + L-methionine-R-sulfoxide [extracellular space] => ADP [cytosol] + H+ [cytosol] + L-methionine-R-sulfoxide [cytosol] + phosphate [cytosol]. L-methionine R-oxide transport via ABC system, encoded by unknown gene and (OII_RS14070 or OII_RS06960) and (OII_RS06965 or OII_RS14065).
- ATP [cytosol] + H2O [cytosol] + L-methionine [extracellular space] => ADP [cytosol] + H+ [cytosol] + L-methionine [cytosol] + phosphate [cytosol]. L-methionine transport via ABC system, encoded by 1138903.3.101_23.peg or 1138903.3.102_24.peg or 1138903.3.103_25.peg or 1138903.3.1562_25.peg or 1138903.3.1563_24.peg or 1138903.3.1564_23.peg or 1138903.3.1759_23.peg or 1138903.3.513_28.peg or 1138903.3.514_27.peg or 1138903.3.515_26.peg.
- Menaquinone 8 [cytosol] <=> Menaquinone 8 [extracellular space]. Menaquinone Secretion/ Uptake (Menaquinone 8), no gene assigned.
- D-Mannitol [extracellular space] + Phosphoenolpyruvate [cytosol] => D-Mannitol 1-phosphate [cytosol] + Pyruvate [cytosol]. mannitol transport via PEP:Pyr PTS, encoded by unknown gene and OII_RS17995 and (OII_RS17990 or OII_RS19795 or OII_RS16745 or OII_RS18010 or OII_RS16945) and OII_RS08550 and OII_RS17995.
- ATP [cytosol] + H2O [cytosol] + Mn2+ [extracellular space] => ADP [cytosol] + H+ [cytosol] + Mn2+ [cytosol] + phosphate [cytosol]. manganese transport via ABC system (EC 3.6.3.35), encoded by OII_RS06630 and unknown gene and OII_RS06635 and OII_RS06640.
- H+ [extracellular space] + Mn2+ [extracellular space] => H+ [cytosol] + Mn2+ [cytosol]. manganese transport in via proton symport, encoded by OII_RS18860 or OII_RS13085.
- Menaquinone 7 [cytosol] => Menaquinone 7 [extracellular space]. Menaquinone 7 secretion, no gene assigned.
- ATP [cytosol] + H2O [cytosol] + Nicotinate [extracellular space] => ADP [cytosol] + H+ [cytosol] + Nicotinate [cytosol] + phosphate [cytosol]. Nicotinic acid transport in via ABC transporter, encoded by 1138903.3.2318.peg.
- H+ [extracellular space] + Sodium [cytosol] <=> H+ [cytosol] + Sodium [extracellular space]. Sodium Proton Antiporter (H:Na Is 1:1), encoded by (OII_RS09430 or OII_RS11065) or (unknown gene and (OII_RS09430 or OII_RS11065)).
- Ammonium [extracellular space] <=> Ammonium [cytosol]. Transport of Ammonium ion (EC 3.2.1.18), no gene assigned.
- O2 [extracellular space] => O2 [cytosol]. O2 transport in via diffusion, no gene assigned.
- ATP [cytosol] + H2O [cytosol] + Lead [cytosol] => ADP [cytosol] + H+ [cytosol] + Lead [extracellular space] + phosphate [cytosol]. Lead (Pb+2) ABC transporter, encoded by OII_RS19515 or OII_RS19565 or OII_RS19550 or OII_RS19410 or OII_RS08690 or OII_RS12740 or OII_RS12745 or OII_RS10065 or OII_RS12770.
- ATP [cytosol] + H2O [cytosol] + phosphate [extracellular space] => ADP [cytosol] + H+ [cytosol] + 2 phosphate [cytosol]. phosphate transport via ABC system (EC 3.6.3.27), encoded by (OII_RS13195 or OII_RS13200) and OII_RS13205 and OII_RS13210 and (OII_RS13215 or OII_RS12695).
- ATP [cytosol] + H2O [cytosol] + (R)-Pantothenate [extracellular space] => ADP [cytosol] + H+ [cytosol] + phosphate [cytosol] + (R)-Pantothenate [cytosol]. Pantothenate transport via ECF transporter, encoded by 1138903.3.1508.peg or 1138903.3.826.peg.
- ATP [cytosol] + H2O [cytosol] + L-proline [extracellular space] => ADP [cytosol] + H+ [cytosol] + phosphate [cytosol] + L-proline [cytosol]. L-proline transport via ABC system, encoded by OII_RS09645 or OII_RS09640.
- ATP [cytosol] + H2O [cytosol] + Putrescine [extracellular space] => ADP [cytosol] + H+ [cytosol] + phosphate [cytosol] + Putrescine [cytosol]. Putrescine-ABC transport (EC 3.6.3.31), encoded by unknown gene and OII_RS13795 and unknown gene and OII_RS13790 and unknown gene and OII_RS13785 and OII_RS13780.
- ATP [cytosol] + H2O [cytosol] + Ubiquinone-8 [extracellular space] => ADP [cytosol] + H+ [cytosol] + phosphate [cytosol] + Ubiquinone-8 [cytosol]. Ubiquinone-8 uptake via ABC transporter, no gene assigned.
- H+ [extracellular space] + Riboflavin [extracellular space] <=> H+ [cytosol] + Riboflavin [cytosol]. riboflavin transport in via proton symport reversible, encoded by OII_RS09330.
- ATP [cytosol] + H2O [cytosol] + Riboflavin [extracellular space] => ADP [cytosol] + H+ [cytosol] + phosphate [cytosol] + Riboflavin [cytosol]. Riboflavin Transport (ATP Dependent), encoded by 1138903.3.574.peg.
- Phosphoenolpyruvate [cytosol] + Salicin [extracellular space] => Pyruvate [cytosol] + Salicin 6-phosphate [cytosol]. salicin transport via PEP:Pyr PTS, encoded by unknown gene and (OII_RS07340 or OII_RS13060) and (OII_RS13060 or OII_RS07340) and (OII_RS07340 or OII_RS13060) and OII_RS08550.
- Phosphoenolpyruvate [cytosol] + D-glucitol [extracellular space] => Pyruvate [cytosol] + D-Sorbitol 6-phosphate [cytosol]. D sorbitol transport via PEPPyr PTS, encoded by unknown gene and OII_RS18070 and OII_RS08550 and unknown genes.
- H+ [extracellular space] + L-serine [extracellular space] <=> H+ [cytosol] + L-serine [cytosol]. L-serine reversible transport via proton symport, encoded by OII_RS16035 or OII_RS16875.
- ATP [cytosol] + H2O [cytosol] + Siroheme [extracellular space] => ADP [cytosol] + H+ [cytosol] + phosphate [cytosol] + Siroheme [cytosol]. Siroheme transport via ABC system, no gene assigned.
- H+ [extracellular space] + sulfate [extracellular space] <=> H+ [cytosol] + sulfate [cytosol]. sulfate transport in via proton symport, encoded by OII_RS07675.
- ATP [cytosol] + H2O [cytosol] + Spermidine [extracellular space] => ADP [cytosol] + H+ [cytosol] + phosphate [cytosol] + Spermidine [cytosol]. spermidine transport via ABC system (EC 3.6.3.31), encoded by unknown gene and OII_RS13795 and unknown gene and OII_RS13790 and unknown gene and OII_RS13785 and OII_RS13780.
- ATP [cytosol] + H2O [cytosol] + Stachyose [extracellular space] => ADP [cytosol] + H+ [cytosol] + phosphate [cytosol] + Stachyose [cytosol]. stachyose transport via ABC system (import), no gene assigned.
- H+ [extracellular space] + Succinate [extracellular space] <=> H+ [cytosol] + Succinate [cytosol]. succinate transport via proton symport, no gene assigned.
- Phosphoenolpyruvate [cytosol] + Sucrose [extracellular space] => Pyruvate [cytosol] + Sucrose 6-phosphate [cytosol]. sucrose transport via PEP:Pyr PTS (EC 2.7.1.69), encoded by OII_RS16690 and OII_RS08550 and OII_RS16690 and unknown gene.
- ATP [cytosol] + H2O [cytosol] + Thiamin [extracellular space] => ADP [cytosol] + H+ [cytosol] + phosphate [cytosol] + Thiamin [cytosol]. thiamine transport via ABC system, encoded by 1138903.3.644_24.peg or 1138903.3.645_23.peg or 1138903.3.646_25.peg.
- H+ [extracellular space] + L-threonine [extracellular space] <=> H+ [cytosol] + L-threonine [cytosol]. L-threonine reversible transport via proton symport, no gene assigned.
- Phosphoenolpyruvate [cytosol] + Trehalose [extracellular space] => Pyruvate [cytosol] + alpha,alpha-Trehalose 6-phosphate [cytosol]. trehalose transport via PEP:Pyr PTS (EC 2.7.1.69), encoded by OII_RS15975 and unknown gene and OII_RS15975 and OII_RS08550.
- H+ [extracellular space] + L-tryptophan [extracellular space] <=> H+ [cytosol] + L-tryptophan [cytosol]. L-tryptophan reversible transport via proton symport, no gene assigned.
- H+ [extracellular space] + Tyramine [extracellular space] <=> H+ [cytosol] + Tyramine [cytosol]. Tyramine transport in via proton symport reversible, no gene assigned.
- H+ [extracellular space] + L-tyrosine [extracellular space] <=> H+ [cytosol] + L-tyrosine [cytosol]. L-tyrosine reversible transport via proton symport, encoded by 1138903.3.2134.peg or 1138903.3.2200.peg.
- H+ [extracellular space] + uracil [extracellular space] => H+ [cytosol] + uracil [cytosol]. uracil transport in via proton symport, encoded by OII_RS10575.
- H+ [extracellular space] + L-valine [extracellular space] <=> H+ [cytosol] + L-valine [cytosol]. L-valine reversible transport via proton symport, encoded by OII_RS16025 or OII_RS13005.
- Sodium [extracellular space] + L-valine [extracellular space] => Sodium [cytosol] + L-valine [cytosol]. L-Valine Transport in via Sodium Symport, encoded by 1138903.3.1959_27.peg.
- H+ [extracellular space] + Xanthine [extracellular space] => H+ [cytosol] + Xanthine [cytosol]. xanthine transport in via proton symport, encoded by 1138903.3.679.peg.
- aldehydo-D-xylose [extracellular space] <=> aldehydo-D-xylose [cytosol]. D-Xylose Reversible Transport, encoded by OII_RS18115.
- Chloride [extracellular space] <=> Chloride [cytosol]. Major Facilitator(MFS) TCDB:2.A.1.14.6, encoded by OII_RS12845.
- 7-Aminoclonazepam [extracellular space] <=> 7-Aminoclonazepam [cytosol]. 7-Aminoclonazepam transport, reversible, hypothetical reaction, no gene assigned.
- 7-Amino Nitrozepam [extracellular space] <=> 7-Amino Nitrozepam [cytosol]. 7-Amino Nitrozepam transport, reversible, hypothetical reaction, no gene assigned.
- Chloramphenicol [extracellular space] <=> Chloramphenicol [cytosol]. Chloramphenicol transport, reversible, hypothetical reaction, no gene assigned.
- Clonazepam [extracellular space] <=> Clonazepam [cytosol]. Clonazepam transport, reversible, hypothetical reaction, no gene assigned.
- 1,4-Dihydroxy-2-naphthoate [extracellular space] <=> 1,4-Dihydroxy-2-naphthoate [cytosol]. Transport of 1,4-Dihydroxy-2-naphthoate, hypothetical reaction, no gene assigned.
- Nitrosochloramphenicol [extracellular space] <=> Nitrosochloramphenicol [cytosol]. Nitrosochloramphenicol transport, reversible, hypothetical reaction, no gene assigned.
- Nitrazepam, Benzalin, Neozepam [extracellular space] <=> Nitrazepam, Benzalin, Neozepam [cytosol]. Nitrazepam transport, reversible, hypothetical reaction, no gene assigned.
- ATP [cytosol] + Cu2+ [extracellular space] + H2O [cytosol] => ADP [cytosol] + Cu2+ [cytosol] + H+ [cytosol] + phosphate [cytosol]. Copper transport via ABC system (EC 3.6.3.4), encoded by OII_RS12770 or OII_RS10065 or OII_RS19390 or OII_RS12740 or OII_RS12745 or OII_RS19410 or OII_RS08690 or OII_RS19565 or OII_RS19515 or OII_RS19550.
- ATP [cytosol] + Cu2+ [cytosol] + H2O [cytosol] => ADP [cytosol] + Cu2+ [extracellular space] + H+ [cytosol] + phosphate [cytosol]. Copper export via ATPase (EC 3.6.3, 3.6.3.4), encoded by OII_RS19390 or OII_RS10065 or OII_RS12770 or OII_RS12740 or OII_RS12745 or OII_RS19410 or OII_RS08690 or OII_RS19565 or OII_RS19550 or OII_RS19515.
- ATP [cytosol] + Folate [cytosol] + H2O [cytosol] => ADP [cytosol] + Folate [extracellular space] + H+ [cytosol] + phosphate [cytosol]. Folate Transport by ABCa11, encoded by 1138903.3.1890_27.peg or 1138903.3.1891_27.peg or 1138903.3.1892_26.peg or 1138903.3.2315_25.peg or 1138903.3.607_25.peg.
- Folate [extracellular space] + H+ [extracellular space] <=> Folate [cytosol] + H+ [cytosol]. Folate Transport via Proton Symport, no gene assigned.
- ATP [cytosol] + H2O [cytosol] + magnesium [extracellular space] => ADP [cytosol] + H+ [cytosol] + magnesium [cytosol] + phosphate [cytosol]. magnesium transport via ABC system (EC 3.6.3.2), no gene assigned.
- magnesium [cytosol] <=> magnesium [extracellular space]. magnesium transport in/out via permease (no H+), encoded by OII_RS19100 or OII_RS07790.
- ATP [cytosol] + H2O [cytosol] + D-ribose [cytosol] => ADP [cytosol] + H+ [cytosol] + phosphate [cytosol] + D-ribose [extracellular space]. D-ribose transport out via ABC system, encoded by unknown genes and OII_RS17390 and unknown gene.
- ATP [cytosol] + H2O [cytosol] + D-ribose [extracellular space] => ADP [cytosol] + H+ [cytosol] + phosphate [cytosol] + D-ribose [cytosol]. D-ribose transport via ABC system (EC 3.6.3.17), encoded by unknown genes and OII_RS17390 and unknown gene.

Subsystem: Transport, extracellular